AGORA2 Bacillus cereus BAG4O 1: Glutathione metabolism
Organism: Bacillus cereus BAG4O 1
9 reactions and 15 genes.

reaction | equation | compartment | EC | gene rule | PMID
AMPTASECG: Alanyl Aminopeptidase (Cys-Gly) | L-cysteinylglycine + Water → L-cysteine + Glycine | cytosol | 3.4.11.1, 3.4.11.2, 3.4.11.23, 3.4.13.-, 3.4.13.18 | (IE7_RS00285 or WP_000628415.1 or IE7_RS07260 or IE7_RS26195) or IE7_RS24120 or (IE7_RS20540 or IE7_RS18880) or IE7_RS11535 | -
GLUCYS: Gamma-Glutamylcysteine Synthetase | ATP + L-cysteine + L-glutamate → ADP + gamma-L-Glutamyl-L-cysteine + proton + hydrogenphosphate | cytosol | 6.3.2.2 | - | -
GTHS: Glutathione Synthetase | ATP + gamma-L-Glutamyl-L-cysteine + Glycine → ADP + Reduced glutathione + proton + hydrogenphosphate | cytosol | 6.3.2.3 | - | -
GLTNOR: glutathione:NADP+ oxidoreductase (CoA-acylating) | Coenzyme A + Reduced glutathione + Nicotinamide adenine dinucleotide phosphate ⇌ CoA-glutathione + Nicotinamide adenine dinucleotide phosphate - reduced | cytosol | - | IE7_RS03335 or WP_000087580.1 | -
GOR: Glutathione: 15-HPETE oxidoreductase | 15(S)-HPETE(1-) + 2 Reduced glutathione ⇌ Oxidized glutathione + Water + (15S)-15-Hydroxy-5,8,11-cis-13-trans-eicosatetraenoate | cytosol | - | WP_000219434.1 | -
GTHP: Glutathione Peroxidase | 2 Reduced glutathione + Hydrogen peroxide → Oxidized glutathione + 2 Water | cytosol | 1.11.1.9 | WP_000219434.1 or WP_000219434.1 | -
OPAHir: 5-Oxoproline Amidohydrolase (ATP-Hydrolysing) (Ir) | 5-oxoprolinate + ATP + 2 Water → ADP + L-glutamate + proton + hydrogenphosphate | cytosol | 3.5.2.9 | IE7_RS26260 or WP_001209831.1 | -
GGTA: Gamma-glutamyltransferase | L-cysteinylglycine + L-glutamate → Reduced glutathione + Water | cytosol | 2.3.2.2 | - | -
TPTHOR: trypanothione:hydroperoxide oxidoreductase | N1,N8-Bis(glutathionyl)spermidine + Hydroperoxide ⇌ Water + ROH + Trypanothione disulfide | cytosol | - | WP_000633710.1 or WP_000924420.1 | -

Genes: IE7_RS00285, WP_000628415.1, IE7_RS07260, IE7_RS26195, IE7_RS24120, IE7_RS20540, IE7_RS18880, IE7_RS11535, IE7_RS03335, WP_000087580.1, WP_000219434.1, IE7_RS26260, WP_001209831.1, WP_000633710.1, WP_000924420.1